Chlorocyclohexane and chlorobenzene degradation in Hallella multisaccharivorax DSM 17128
Subsystem of 688246.3 (emmamglass/ProbioticsAndWomensHealth), a genome-scale metabolic model of Hallella multisaccharivorax DSM 17128. It holds 9 reactions and 2 genes.
The model file names no subsystems; reactions are grouped by the subsystem or pathway that their identifiers have in BiGG, VMH, KEGG or MetaCyc, so a group may be only a fragment of its pathway.
Identifiers like dia:Dtpsy_1592 are KEGG genes, often of other species, which seem to stand in for this genome's matching genes.

1. 1,3,4,6-Tetrachloro-1,4-cyclohexadiene chlorohydrolase (rxn20040_c), EC 3.8.1.5
   1,3,4,6-Tetrachloro-1,4-cyclohexadiene + H2O <=> H+ + Cl- + 2,4,5-Trichloro-2,5-cyclohexadiene-1-ol  (cytosol)
   Genes: dia:Dtpsy_1592

2. LINB2-RXN (rxn20041_c), EC 3.8.1.5
   2,4,5-Trichloro-2,5-cyclohexadiene-1-ol + H2O <=> Cl- + 2,5-Dichloro-2,5-cyclohexadiene-1,4-diol + H+  (cytosol)
   Genes: dia:Dtpsy_1592

3. beta-hexachlorocyclohexane halidohydrolase (rxn07484_c), EC 3.8.1.5
   beta-BHC + H2O <=> beta-2,3,4,5,6-Pentachlorocyclohexanol + H+ + Cl-  (cytosol)
   Genes: dia:Dtpsy_1592

4. beta-2,3,4,5,6-Pentachlorocyclohexanol halidohydrolase (rxn07485_c), EC 3.8.1.5
   H2O + beta-2,3,4,5,6-Pentachlorocyclohexanol <=> beta-2,3,5,6-Tetrachloro-1,4-cyclohexanediol + H+ + Cl-  (cytosol)
   Genes: dia:Dtpsy_1592

5. 4-carboxymethylenebut-2-en-4-olide lactonohydrolase (rxn38509_c), EC 3.1.1.45
   trans-4-Carboxymethylenebut-2-en-4-olide + H2O <=> Maleylacetate + H+  (cytosol)
   Genes: thc:TCCBUS3UF1_17280

6. 4-Carboxymethylenebut-2-en-4-olide lactonohydrolase (rxn38059_c), EC 3.1.1.45
   4-Carboxymethylenebut-2-en-4-olide + H2O <=> H+ + Maleylacetate  (cytosol)
   Genes: thc:TCCBUS3UF1_17280

7. 4-carboxymethylenebut-2-en-4-olide lactonohydrolase (rxn04650_c), EC 3.1.1.45
   2,5-Dichloro-carboxymethylenebut-2-en-4-olide + H2O => 2,5-Dichloro-4-oxohex-2-enedioate + H+  (cytosol)
   Genes: thc:TCCBUS3UF1_17280

8. 2,3,5-trichlorodienelactone lactonohydrolase (rxn15998_c), EC 3.1.1.45
   2,3,5-Trichlorodienelactone + H2O => 2,3,5-Trichloromaleylacetate + H+  (cytosol)
   Genes: thc:TCCBUS3UF1_17280

9. Protoanemonin lactonohydrolase (rxn03800_c), EC 3.1.1.45
   Protoanemonin + H2O <=> cis-Acetylacrylate + H+  (cytosol)
   Genes: thc:TCCBUS3UF1_17280

Genes: dia:Dtpsy_1592, thc:TCCBUS3UF1_17280